AGORA2 Lactobacillus crispatus MV 3A US: Cholesterol metabolism
Organism: Lactobacillus crispatus MV 3A US
5 reactions and 3 genes.
Reactions are grouped by the subsystem they have in other AGORA2 strains.

1. Dimethylallyltranstransferase, EC 2.5.1.1
   Dimethylallyl diphosphate + Isopentenyl diphosphate -> Geranyl diphosphate + Diphosphate  (cytoplasm)
   Genes: HMPREF0508_RS04205 and unknown genes
   Rhea 22411; KEGG R01658; MetaNetX MNXR97512

2. Geranyltranstransferase, EC 2.5.1.10
   Geranyl diphosphate + Isopentenyl diphosphate -> Farnesyl diphosphate + Diphosphate  (cytoplasm)
   Genes: unknown genes and HMPREF0508_RS04205 and unknown gene) or HMPREF0508_RS04205
   Rhea 19364; KEGG R02003; MetaNetX MNXR99634

3. Farnesyltranstransferase, EC 2.5.1.29
   Farnesyl diphosphate + Isopentenyl diphosphate -> 2-trans,6-trans,10-trans-geranylgeranyl diphosphate(3-) + Diphosphate  (cytoplasm)
   Genes: HMPREF0508_RS10695
   MetaNetX MNXR55435

4. Farnesyltranstransferase (Trans, Trans, Cis-Geranylgeranyl Diphosphate-Generating), EC 2.5.1.-
   Farnesyl diphosphate + Isopentenyl diphosphate -> Diphosphate + trans,trans,cis-Geranylgeranyl diphosphate  (cytoplasm)
   Genes: HMPREF0508_RS06165
   MetaNetX MNXR99666

5. (R)-Mevalonate:NADP+ Oxidoreductase (Coa Acylating), EC 1.1.1.34
   CoA + (R)-mevalonate + 2 NADP+ <-> 2 H+ + Hydroxymethylglutaryl-CoA + 2 NADPH  (cytoplasm)
   MetaNetX MNXR2981